Pentose phosphate pathway in Bifidobacterium animalis lactis Bl 04 ATCC SD5219
Subsystem of AGORA2 Bifidobacterium animalis lactis Bl 04 ATCC SD5219, a genome-scale metabolic model of Bifidobacterium animalis lactis Bl 04 ATCC SD5219, version 2.01. It holds 15 reactions and 11 genes.

reaction | equation | compartment | EC | gene rule | PMID
Deoxyribokinase | ATP + 2-deoxy-D-ribose → 2-deoxy-D-ribose 5-phosphate(2-) + ADP + H+ | cytosol | 2.7.1.15 | 580050.13.peg.1500 | -
Sedoheptulose 1,7-bisphosphate D-glyceraldehyde-3-phosphate-lyase | Sedoheptulose 1,7-bisphosphate ⇌ Dihydroxyacetone phosphate + D-Erythrose 4-phosphate | cytosol | 4.1.2.13 | 580050.13.peg.127 | -
Transaldolase | Glyceraldehyde 3-phosphate + Sedoheptulose 7-phosphate ⇌ D-Erythrose 4-phosphate + D-Fructose 6-phosphate | cytosol | 2.2.1.2 | 580050.3.841_41.peg | -
Transketolase | D-Erythrose 4-phosphate + D-xylulose 5-phosphate(2-) ⇌ D-Fructose 6-phosphate + Glyceraldehyde 3-phosphate | cytosol | 2.2.1.1 | 580050.3.840_42.peg | -
Transketolase | alpha-D-Ribose 5-phosphate + D-xylulose 5-phosphate(2-) ⇌ Glyceraldehyde 3-phosphate + Sedoheptulose 7-phosphate | cytosol | 2.2.1.1 | 580050.3.840_42.peg | -
6-Phosphogluconolactonase | 6-phospho-D-glucono-1,5-lactone + H2O → 6-Phospho-D-gluconate + H+ | cytosol | 3.1.1.31 | 580050.3.1040_31.peg | -
Phosphogluconate Dehydrogenase | 6-Phospho-D-gluconate + NADP+ → CO2 + NADPH + D-ribulose 5-phosphate(2-) | cytosol | 1.1.1.351, 1.1.1.44 | 580050.3.1041_18.peg | -
Ribulose 5-Phosphate 3-Epimerase | D-ribulose 5-phosphate(2-) ⇌ D-xylulose 5-phosphate(2-) | cytosol | 5.1.3.1 | 580050.13.peg.801 | -
D-Xylulose 5-phosphate D-glyceraldehyde-3-phosphate-lyase | phosphate + D-xylulose 5-phosphate(2-) → Acetyl phosphate + Glyceraldehyde 3-phosphate + H2O | cytosol | 4.1.2.22 | - | -
Ribose-5-Phosphate Isomerase | alpha-D-Ribose 5-phosphate ⇌ D-ribulose 5-phosphate(2-) | cytosol | 5.3.1.6 | - | -
Ribokinase | ATP + D-ribose → ADP + H+ + alpha-D-Ribose 5-phosphate | cytosol | 2.7.1.15 | 580050.13.peg.1500 | -
Phosphoribosylpyrophosphate Synthetase | ATP + alpha-D-Ribose 5-phosphate ⇌ AMP + H+ + 5-Phospho-alpha-D-ribose 1-diphosphate | cytosol | 2.7.6.1 | 580050.13.peg.757 or 580050.13.peg.1499 | -
D-Ribulokinase | ATP + D-ribulose → ADP + H+ + D-ribulose 5-phosphate(2-) | cytosol | 2.7.1.47 | 580050.13.peg.64 | -
L-ribulokinase (L-ribulose) | ATP + L-Ribulose → ADP + H+ + L-Ribulose 5-phosphate | cytosol | 2.7.1.16 | 580050.13.peg.64 | -
Xylulokinase | ATP + D-xylulose → ADP + H+ + D-xylulose 5-phosphate(2-) | cytosol | 2.7.1.17 | 580050.13.peg.530 | -

Genes: 580050.13.peg.1500, 580050.13.peg.127, 580050.3.1041_18.peg, 580050.3.1040_31.peg, 580050.13.peg.757, 580050.13.peg.1499, 580050.13.peg.64, 580050.13.peg.801, 580050.3.841_41.peg, 580050.3.840_42.peg, 580050.13.peg.530